Purine metabolism - Geobacillus sp. C56-T3
KEGG pathway gct00230
Organism: Geobacillus sp. C56-T3 (Prokaryotes > Bacteria > Bacilli > Geobacillus)
Derived from the reference map by orthology, which does not show that the pathway is active here.
Class: Metabolism > Nucleotide metabolism

[De novo purine biosynthesis, PRPP + glutamine => IMP (module M00048, complete in this genome)]
1. 5-Phospho-alpha-D-ribose 1-diphosphate + L-Glutamine => 5-Phosphoribosylamine. 5-Phosphoribosylamine + Diphosphate + L-Glutamate <=> L-Glutamine + 5-Phospho-alpha-D-ribose 1-diphosphate + H2O (R01072, EC 2.4.2.14). Catalysed by amidophosphoribosyltransferase: GC56T3_0315.
2. 5-Phosphoribosylamine => 5'-Phosphoribosylglycinamide. ATP + 5-Phosphoribosylamine + Glycine <=> ADP + Orthophosphate + 5'-Phosphoribosylglycinamide (R04144, EC 6.3.4.13). Catalysed by phosphoribosylamine---glycine ligase: GC56T3_0319.
3. 5'-Phosphoribosylglycinamide => 5'-Phosphoribosyl-N-formylglycinamide. 10-Formyltetrahydrofolate + 5'-Phosphoribosylglycinamide <=> Tetrahydrofolate + 5'-Phosphoribosyl-N-formylglycinamide (R04325, EC 2.1.2.2). Catalysed by phosphoribosylglycinamide formyltransferase 1: GC56T3_0317.
4. 5'-Phosphoribosyl-N-formylglycinamide => 2-(Formamido)-N1-(5'-phosphoribosyl)acetamidine. ATP + 5'-Phosphoribosyl-N-formylglycinamide + L-Glutamine + H2O <=> ADP + Orthophosphate + 2-(Formamido)-N1-(5'-phosphoribosyl)acetamidine + L-Glutamate (R04463, EC 6.3.5.3). Catalysed by phosphoribosylformylglycinamidine synthase subunit PurS: GC56T3_0312; phosphoribosylformylglycinamidine synthase subunit PurQ / glutaminase: GC56T3_0313; phosphoribosylformylglycinamidine synthase subunit PurL: GC56T3_0314.
5. 2-(Formamido)-N1-(5'-phosphoribosyl)acetamidine => Aminoimidazole ribotide. ATP + 2-(Formamido)-N1-(5'-phosphoribosyl)acetamidine <=> ADP + Orthophosphate + Aminoimidazole ribotide (R04208, EC 6.3.3.1). Catalysed by phosphoribosylformylglycinamidine cyclo-ligase: GC56T3_0316.
6. Aminoimidazole ribotide => 5-Carboxyamino-1-(5-phospho-D-ribosyl)imidazole. ATP + Aminoimidazole ribotide + HCO3- <=> ADP + Orthophosphate + 5-Carboxyamino-1-(5-phospho-D-ribosyl)imidazole (R07404, EC 6.3.4.18). Catalysed by 5-(carboxyamino)imidazole ribonucleotide synthase: GC56T3_0309.
7. 5-Carboxyamino-1-(5-phospho-D-ribosyl)imidazole <=> 1-(5-Phospho-D-ribosyl)-5-amino-4-imidazolecarboxylate (R07405, EC 5.4.99.18). Catalysed by 5-(carboxyamino)imidazole ribonucleotide mutase: GC56T3_0308.
8. 1-(5-Phospho-D-ribosyl)-5-amino-4-imidazolecarboxylate <=> 1-(5'-Phosphoribosyl)-5-amino-4-(N-succinocarboxamide)-imidazole. ATP + 1-(5-Phospho-D-ribosyl)-5-amino-4-imidazolecarboxylate + L-Aspartate <=> ADP + Orthophosphate + 1-(5'-Phosphoribosyl)-5-amino-4-(N-succinocarboxamide)-imidazole (R04591, EC 6.3.2.6). Catalysed by phosphoribosylaminoimidazole-succinocarboxamide synthase: GC56T3_0311.
9. 1-(5'-Phosphoribosyl)-5-amino-4-(N-succinocarboxamide)-imidazole <=> 1-(5'-Phosphoribosyl)-5-amino-4-imidazolecarboxamide. 1-(5'-Phosphoribosyl)-5-amino-4-(N-succinocarboxamide)-imidazole <=> Fumarate + 1-(5'-Phosphoribosyl)-5-amino-4-imidazolecarboxamide (R04559, EC 4.3.2.2). Catalysed by adenylosuccinate lyase: GC56T3_0310.
10. 1-(5'-Phosphoribosyl)-5-amino-4-imidazolecarboxamide => 1-(5'-Phosphoribosyl)-5-formamido-4-imidazolecarboxamide. 10-Formyltetrahydrofolate + 1-(5'-Phosphoribosyl)-5-amino-4-imidazolecarboxamide <=> Tetrahydrofolate + 1-(5'-Phosphoribosyl)-5-formamido-4-imidazolecarboxamide (R04560, EC 2.1.2.3). Catalysed by phosphoribosylaminoimidazolecarboxamide formyltransferase / IMP cyclohydrolase: GC56T3_0318.
11. 1-(5'-Phosphoribosyl)-5-formamido-4-imidazolecarboxamide <=> IMP. IMP + H2O <=> 1-(5'-Phosphoribosyl)-5-formamido-4-imidazolecarboxamide (R01127, EC 3.5.4.10). Catalysed by phosphoribosylaminoimidazolecarboxamide formyltransferase / IMP cyclohydrolase: GC56T3_0318.

[Guanine ribonucleotide biosynthesis, IMP => GDP,GTP (module M00050, complete in this genome)]
1. IMP => Xanthosine 5'-phosphate. IMP + NAD+ + H2O <=> Xanthosine 5'-phosphate + NADH + H+ (R01130, EC 1.1.1.205). Catalysed by IMP dehydrogenase: GC56T3_0009.
2. Xanthosine 5'-phosphate => GMP. ATP + Xanthosine 5'-phosphate + Ammonia <=> AMP + Diphosphate + GMP (R01230, EC 6.3.5.2). Catalysed by GMP synthase (glutamine-hydrolysing): GC56T3_0297. Alternatively: ATP + Xanthosine 5'-phosphate + L-Glutamine + H2O <=> AMP + Diphosphate + GMP + L-Glutamate (R01231, EC 6.3.5.2). Catalysed by GMP synthase (glutamine-hydrolysing): GC56T3_0297.
3. GMP <=> GDP. ATP + GMP <=> ADP + GDP (R00332, EC 2.7.4.8). Catalysed by guanylate kinase: GC56T3_2387.
4. GDP <=> GTP. ATP + GDP <=> ADP + GTP (R00330, EC 2.7.4.6). Catalysed by nucleoside-diphosphate kinase: GC56T3_1293.

[Adenine ribonucleotide biosynthesis, IMP => ADP,ATP (module M00049, complete in this genome)]
1. IMP => N6-(1,2-Dicarboxyethyl)-AMP. GTP + IMP + L-Aspartate <=> GDP + Orthophosphate + N6-(1,2-Dicarboxyethyl)-AMP (R01135, EC 6.3.4.4). Catalysed by adenylosuccinate synthase: GC56T3_3457.
2. N6-(1,2-Dicarboxyethyl)-AMP => AMP. N6-(1,2-Dicarboxyethyl)-AMP <=> Fumarate + AMP (R01083, EC 4.3.2.2). Catalysed by adenylosuccinate lyase: GC56T3_0310.
3. AMP <=> ADP. ATP + AMP <=> 2 ADP (R00127, EC 2.7.4.3). Catalysed by adenylate kinase: GC56T3_0127.
4. ADP <=> ATP. ATP + NDP <=> ADP + Nucleoside triphosphate (R00331, EC 2.7.4.6). Catalysed by nucleoside-diphosphate kinase: GC56T3_1293.

[Deoxyribonucleotide biosynthesis, ADP/GDP/CDP/UDP => dATP/dGTP/dCTP/dUTP (module M00053, complete in this genome)]
1. ADP => dADP. dADP + Thioredoxin disulfide + H2O <=> Thioredoxin + ADP (R02017, EC 1.17.4.1). Catalysed by ribonucleoside-diphosphate reductase alpha chain: GC56T3_1069, GC56T3_2645; ribonucleoside-diphosphate reductase beta chain: GC56T3_0721, GC56T3_2644.
2. dADP <=> dATP. ATP + dADP <=> ADP + dATP (R01137, EC 2.7.4.6). Catalysed by nucleoside-diphosphate kinase: GC56T3_1293.
3. New starting compound: GDP => dGDP. dGDP + Thioredoxin disulfide + H2O <=> GDP + Thioredoxin (R02019, EC 1.17.4.1). Catalysed by ribonucleoside-diphosphate reductase alpha chain: GC56T3_1069, GC56T3_2645; ribonucleoside-diphosphate reductase beta chain: GC56T3_0721, GC56T3_2644.
4. dGDP <=> dGTP. ATP + dGDP <=> ADP + dGTP (R01857, EC 2.7.4.6). Catalysed by nucleoside-diphosphate kinase: GC56T3_1293.
5. New starting compound: CDP => dCDP. dCDP + Thioredoxin disulfide + H2O <=> Thioredoxin + CDP (R02024, EC 1.17.4.1). Catalysed by ribonucleoside-diphosphate reductase alpha chain: GC56T3_1069, GC56T3_2645; ribonucleoside-diphosphate reductase beta chain: GC56T3_0721, GC56T3_2644.
6. dCDP => dCTP. ATP + dCDP <=> ADP + dCTP (R02326, EC 2.7.4.6). Catalysed by nucleoside-diphosphate kinase: GC56T3_1293.
7. New starting compound: UDP => dUDP. dUDP + Thioredoxin disulfide + H2O <=> Thioredoxin + UDP (R02018, EC 1.17.4.1). Catalysed by ribonucleoside-diphosphate reductase alpha chain: GC56T3_1069, GC56T3_2645; ribonucleoside-diphosphate reductase beta chain: GC56T3_0721, GC56T3_2644.
8. dUDP => dUTP. ATP + dUDP <=> ADP + dUTP (R02331, EC 2.7.4.6). Catalysed by nucleoside-diphosphate kinase: GC56T3_1293.

[Adenine ribonucleotide degradation, AMP => Urate (module M00958, partly present)]
1. AMP => IMP. Reaction R00181. No gene is listed for this step.
2. IMP => Inosine. IMP + H2O <=> Inosine + Orthophosphate (R01126, EC 3.1.3.5). Catalysed by 5'-nucleotidase: GC56T3_1776.
3. From the substrate of step 1: AMP => Adenosine. AMP + H2O <=> Adenosine + Orthophosphate (R00183, EC 3.1.3.5). Catalysed by 5'-nucleotidase: GC56T3_1776.
4. Adenosine => Inosine. Adenosine + H2O <=> Inosine + Ammonia (R01560, EC 3.5.4.4). Catalysed by purine-nucleoside/S-methyl-5'-thioadenosine phosphorylase / adenosine deaminase: GC56T3_2443.
5. Inosine <=> Hypoxanthine. Inosine + Orthophosphate <=> Hypoxanthine + alpha-D-Ribose 1-phosphate (R01863, EC 2.4.2.1). Catalysed by purine-nucleoside phosphorylase: GC56T3_1190; purine-nucleoside phosphorylase: GC56T3_1930; purine-nucleoside/S-methyl-5'-thioadenosine phosphorylase / adenosine deaminase: GC56T3_2443.
6. Hypoxanthine => Xanthine. Reaction R01768 or R01769. No gene is listed for this step.
7. Xanthine => Urate. Reaction R02103 or R02107. No gene is listed for this step.

[Guanine ribonucleotide degradation, GMP => Urate (module M00959, partly present)]
1. GMP => Guanosine. GMP + H2O <=> Guanosine + Orthophosphate (R01227, EC 3.1.3.5). Catalysed by 5'-nucleotidase: GC56T3_1776.
2. Guanosine <=> Guanine. Guanosine + Orthophosphate <=> Guanine + alpha-D-Ribose 1-phosphate (R02147, EC 2.4.2.1). Catalysed by purine-nucleoside phosphorylase: GC56T3_1190; purine-nucleoside phosphorylase: GC56T3_1930; purine-nucleoside/S-methyl-5'-thioadenosine phosphorylase / adenosine deaminase: GC56T3_2443.
3. Guanine => Xanthine. Reaction R01676. No gene is listed for this step.
4. Xanthine => Urate. Reaction R02103 or R02107. No gene is listed for this step.

[Further reactions]
  D-Ribose 5-phosphate => 5-Phospho-alpha-D-ribose 1-diphosphate. ATP + D-Ribose 5-phosphate <=> AMP + 5-Phospho-alpha-D-ribose 1-diphosphate (R01049, EC 2.7.6.1). Catalysed by ribose-phosphate pyrophosphokinase: GC56T3_0043.
  1-(5'-Phosphoribosyl)-5-amino-4-imidazolecarboxamide <=> 5-Amino-4-imidazolecarboxyamide. 1-(5'-Phosphoribosyl)-5-amino-4-imidazolecarboxamide + Diphosphate <=> 5-Amino-4-imidazolecarboxyamide + 5-Phospho-alpha-D-ribose 1-diphosphate (R04378, EC 2.4.2.7). Catalysed by adenine phosphoribosyltransferase: GC56T3_0912.
  Adenine => Hypoxanthine. Adenine + H2O <=> Hypoxanthine + Ammonia (R01244, EC 3.5.4.2). Catalysed by adenine deaminase: GC56T3_0322, GC56T3_1419, GC56T3_1521.
  Hypoxanthine => IMP. IMP + Diphosphate <=> Hypoxanthine + 5-Phospho-alpha-D-ribose 1-diphosphate (R01132, EC 2.4.2.8). Catalysed by hypoxanthine phosphoribosyltransferase: GC56T3_0060.
  Adenine <=> Deoxyadenosine. Deoxyadenosine + Orthophosphate <=> Adenine + 2-Deoxy-D-ribose 1-phosphate (R02557, EC 2.4.2.1). Catalysed by purine-nucleoside phosphorylase: GC56T3_1190; purine-nucleoside phosphorylase: GC56T3_1930.
  dAMP <=> dADP. ATP + dAMP <=> ADP + dADP (R01547, EC 2.7.4.3). Catalysed by adenylate kinase: GC56T3_0127.
  dAMP <=> Deoxyadenosine. dAMP + H2O <=> Deoxyadenosine + Orthophosphate (R02088, EC 3.1.3.5). Catalysed by 5'-nucleotidase: GC56T3_1776.
  Deoxyinosine <=> Hypoxanthine. Deoxyinosine + Orthophosphate <=> Hypoxanthine + 2-Deoxy-D-ribose 1-phosphate (R02748, EC 2.4.2.1). Catalysed by purine-nucleoside phosphorylase: GC56T3_1190; purine-nucleoside phosphorylase: GC56T3_1930.
  AMP <=> Adenine. AMP + Diphosphate <=> Adenine + 5-Phospho-alpha-D-ribose 1-diphosphate (R00190, EC 2.4.2.7). Catalysed by adenine phosphoribosyltransferase: GC56T3_0912.
  Adenosine <=> Adenine. Adenosine + Orthophosphate <=> Adenine + alpha-D-Ribose 1-phosphate (R01561, EC 2.4.2.1). Catalysed by purine-nucleoside phosphorylase: GC56T3_1190; purine-nucleoside phosphorylase: GC56T3_1930; purine-nucleoside/S-methyl-5'-thioadenosine phosphorylase / adenosine deaminase: GC56T3_2443.
  Xanthine => Xanthosine 5'-phosphate. Xanthosine 5'-phosphate + Diphosphate <=> Xanthine + 5-Phospho-alpha-D-ribose 1-diphosphate (R02142, EC 2.4.2.22, 2.4.2.8). Catalysed by hypoxanthine phosphoribosyltransferase: GC56T3_0060; xanthine phosphoribosyltransferase: GC56T3_1963.
  Xanthosine 5'-phosphate => Xanthosine. Xanthosine 5'-phosphate + H2O <=> Xanthosine + Orthophosphate (R02719, EC 3.1.3.5). Catalysed by 5'-nucleotidase: GC56T3_1776.
  Xanthosine <=> Xanthine. Xanthosine + Orthophosphate <=> Xanthine + alpha-D-Ribose 1-phosphate (R02297, EC 2.4.2.1). Catalysed by purine-nucleoside phosphorylase: GC56T3_1190; purine-nucleoside phosphorylase: GC56T3_1930.
  Urea => HCO3- + Ammonia. Urea + 2 H2O <=> HCO3- + 2 Ammonia (R13420, EC 3.5.1.5). Catalysed by urease subunit alpha: GC56T3_1592; urease subunit beta: GC56T3_1591; urease subunit gamma: GC56T3_1590.
  P1,P4-Bis(5'-adenosyl)tetraphosphate => ADP. P1,P4-Bis(5'-adenosyl)tetraphosphate + H2O <=> 2 ADP (R00125, EC 3.6.1.41). Catalysed by bis(5'-nucleosyl)-tetraphosphatase (symmetrical): GC56T3_0969.
  Guanine => GMP. GMP + Diphosphate <=> Guanine + 5-Phospho-alpha-D-ribose 1-diphosphate (R01229, EC 2.4.2.22, 2.4.2.8). Catalysed by hypoxanthine phosphoribosyltransferase: GC56T3_0060; xanthine phosphoribosyltransferase: GC56T3_1963.
  dGMP <=> Deoxyguanosine. dGMP + H2O <=> Deoxyguanosine + Orthophosphate (R01968, EC 3.1.3.5). Catalysed by 5'-nucleotidase: GC56T3_1776.
  dGMP <=> dGDP. ATP + dGMP <=> ADP + dGDP (R02090, EC 2.7.4.8). Catalysed by guanylate kinase: GC56T3_2387.
  N6-Succino-2-amino-2'-deoxyadenylate => dZMP. N6-Succino-2-amino-2'-deoxyadenylate <=> dZMP + Fumarate (R12851, EC 4.3.2.2). Catalysed by adenylosuccinate lyase: GC56T3_0310.
  dZMP => dZDP. dZMP + ATP <=> dZDP + ADP (R12852, EC 2.7.4.8). Catalysed by guanylate kinase: GC56T3_2387.
  dZDP => dZTP. dZDP + ATP <=> dZTP + ADP (R12853, EC 2.7.4.6). Catalysed by nucleoside-diphosphate kinase: GC56T3_1293.
  Deoxyguanosine <=> Guanine. Deoxyguanosine + Orthophosphate <=> Guanine + 2-Deoxy-D-ribose 1-phosphate (R01969, EC 2.4.2.1). Catalysed by purine-nucleoside phosphorylase: GC56T3_1190; purine-nucleoside phosphorylase: GC56T3_1930.
  GTP => Guanosine 3'-diphosphate 5'-triphosphate. ATP + GTP <=> AMP + Guanosine 3'-diphosphate 5'-triphosphate (R00429, EC 2.7.6.5). Catalysed by GTP diphosphokinase / guanosine-3',5'-bis(diphosphate) 3'-diphosphatase: GC56T3_0913; GTP pyrophosphokinase: GC56T3_2715.
  Guanosine 3',5'-bis(diphosphate) <=> GDP. Guanosine 3',5'-bis(diphosphate) + H2O <=> GDP + Diphosphate (R00336, EC 3.1.7.2). Catalysed by GTP diphosphokinase / guanosine-3',5'-bis(diphosphate) 3'-diphosphatase: GC56T3_0913.
  ITP => IDP. ITP + H2O <=> IDP + Orthophosphate (R00719, EC 3.6.1.73). Catalysed by inosine/xanthosine triphosphatase: GC56T3_0673.
  IDP <=> ITP. ATP + IDP <=> ADP + ITP (R00722, EC 2.7.4.6). Catalysed by nucleoside-diphosphate kinase: GC56T3_1293.
  ADP-ribose => D-Ribose 5-phosphate. ADP-ribose + H2O <=> AMP + D-Ribose 5-phosphate (R01054, EC 3.6.1.13, 3.6.1.-). Catalysed by ADP-ribose diphosphatase: GC56T3_1183.
  alpha-D-Ribose 1-phosphate <=> D-Ribose 5-phosphate (R01057, EC 5.4.2.2, 5.4.2.7). Catalysed by phosphoglucomutase: GC56T3_2964; phosphopentomutase: GC56T3_1189; phosphomannomutase / phosphoglucomutase: GC56T3_0412.
  dIDP <=> dITP. ATP + dIDP <=> ADP + dITP (R03530, EC 2.7.4.6). Catalysed by nucleoside-diphosphate kinase: GC56T3_1293.
  2',3'-Cyclic AMP => 3'-AMP. 2',3'-Cyclic AMP + H2O <=> 3'-AMP (R03537, EC 3.1.4.16). Catalysed by 2',3'-cyclic-nucleotide 2'-phosphodiesterase / 3'-nucleotidase: GC56T3_3191; 2',3'-cyclic-nucleotide 2'-phosphodiesterase: GC56T3_2253.
  3'-AMP => Adenosine. 3'-AMP + H2O <=> Adenosine + Orthophosphate (R01562, EC 3.1.3.6). Catalysed by 2',3'-cyclic-nucleotide 2'-phosphodiesterase / 3'-nucleotidase: GC56T3_3191.
  2',3'-Cyclic GMP => Guanosine 3'-phosphate. 2',3'-Cyclic GMP + H2O <=> Guanosine 3'-phosphate (R05135, EC 3.1.4.16). Catalysed by 2',3'-cyclic-nucleotide 2'-phosphodiesterase / 3'-nucleotidase: GC56T3_3191; 2',3'-cyclic-nucleotide 2'-phosphodiesterase: GC56T3_2253.
  Guanosine 3'-phosphate => Guanosine. Guanosine 3'-phosphate + H2O <=> Guanosine + Orthophosphate (R02148, EC 3.1.3.6). Catalysed by 2',3'-cyclic-nucleotide 2'-phosphodiesterase / 3'-nucleotidase: GC56T3_3191.
  Sulfate => Adenylyl sulfate. ATP + Sulfate <=> Diphosphate + Adenylyl sulfate (R00529, EC 2.7.7.4). Catalysed by sulfate adenylyltransferase: GC56T3_3056.
  Adenylyl sulfate => 3'-Phosphoadenylyl sulfate. ATP + Adenylyl sulfate <=> ADP + 3'-Phosphoadenylyl sulfate (R00509, EC 2.7.1.25). Catalysed by adenylylsulfate kinase: GC56T3_3057.

[Modules complete in this genome]
  De novo purine biosynthesis, PRPP + glutamine => IMP (M00048)
  Adenine ribonucleotide biosynthesis, IMP => ADP,ATP (M00049)
  Guanine ribonucleotide biosynthesis, IMP => GDP,GTP (M00050)
  Deoxyribonucleotide biosynthesis, ADP/GDP/CDP/UDP => dATP/dGTP/dCTP/dUTP (M00053)
  PRPP biosynthesis, ribose-5P => PRPP (M00005)
